Drug metabolism - cytochrome P450 in Lactiplantibacillus plantarum
Subsystem of Lactobacillus plantarum strain DietG20.1.2 (Tjmoutinho/Lactobacillus), a genome-scale metabolic model of Lactiplantibacillus plantarum. It holds 3 reactions and 5 genes.
The model file names no subsystems; reactions are grouped by the subsystem or pathway that their identifiers have in BiGG, VMH, KEGG or MetaCyc, so a group may be only a fragment of its pathway.

1. 4-hydroxy-5-phenyltetrahydro-1,3-oxazin-2-one:NAD+ oxidoreductase (rxn11838_c), EC 1.1.1.1
   NAD + 4-Hydroxy-5-phenyltetrahydro-1,3-oxazin-2-one <=> NADH + H+ + 5-Phenyl-1,3-oxazinane-2,4-dione  (cytosol)
   Genes: 1590_._612_._peg_._1381 or 1590_._612_._peg_._1697 or 1590_._612_._peg_._2696 or 1590_._612_._peg_._3280 or 1590_._612_._peg_._376

2. alcophosphamide:NAD+ oxidoreductase (rxn11809_c), EC 1.1.1.1
   NADH + H+ + Aldophosphamide <=> NAD + Alcophosphamide  (cytosol)
   Genes: 1590_._612_._peg_._1381 or 1590_._612_._peg_._1697 or 1590_._612_._peg_._2696 or 1590_._612_._peg_._3280 or 1590_._612_._peg_._376

3. 2-phenyl-1,3-propanediol monocarbamate:NAD+ oxidoreductase (rxn11834_c), EC 1.1.1.1
   NAD + 2-Phenyl-1,3-propanediol monocarbamate <=> NADH + H+ + 3-Carbamoyl-2-phenylpropionaldehyde  (cytosol)
   Genes: 1590_._612_._peg_._1381 or 1590_._612_._peg_._1697 or 1590_._612_._peg_._2696 or 1590_._612_._peg_._3280 or 1590_._612_._peg_._376

Genes: 1590_._612_._peg_._1381, 1590_._612_._peg_._1697, 1590_._612_._peg_._2696, 1590_._612_._peg_._3280, 1590_._612_._peg_._376